GCA_900200035.1 (dienerlab/2026_strain_course): CMP-8-amino-3,8-dideoxy-D-manno-octulosonate biosynthesis
Organism: an organism or community that the file does not name
3 reactions and 4 genes.

1. D-arabinose-5-phosphate aldose-ketose-isomerase (rxn01117_c0), EC 5.3.1.13
   D-Arabinose5-phosphate ⇌ D-Ribulose5-phosphate  (cytosol)
   Genes: FZTC01000012_1_111 or FZTC01000045_1_82

2. phosphoenolpyruvate:D-arabinose-5-phosphate C-(1-carboxyvinyl)transferase (phosphate-hydrolysing, 2-carboxy-2-oxoethyl-forming) (rxn02331_c0), EC 2.5.1.55
   H2O + Phosphoenolpyruvate + D-Arabinose5-phosphate → Phosphate + 3-Deoxy-D-manno-octulosonate8-phosphate  (cytosol)
   Genes: FZTC01000020_1_22

3. 3-Deoxy-D-manno-octulosonate-8-phosphate 8-phosphohydrolase (rxn02404_c0), EC 3.1.3.45
   H2O + 3-Deoxy-D-manno-octulosonate8-phosphate → Phosphate + KDO  (cytosol)
   Genes: FZTC01000045_1_83

Genes: FZTC01000012_1_111, FZTC01000045_1_82, FZTC01000020_1_22, FZTC01000045_1_83